A KEGG organism pathway
Organism: Cucurbita pepo subsp. pepo (vegetable marrow) (Eukaryotes > Plants > Eudicots > Cucumber family) (part 1 of 2)
Derived from the reference map by orthology, which does not show that the pathway is active here.

[Reaction sequence 1]
1) beta-D-Glucose 6-phosphate <=> D-Glucono-1,5-lactone 6-phosphate. beta-D-Glucose 6-phosphate + NADP+ <=> D-Glucono-1,5-lactone 6-phosphate + NADPH + H+ (R02736, EC 1.1.1.363, 1.1.1.49). Catalysed by glucose-6-phosphate 1-dehydrogenase: 111792728, 111803406, 111804002, G6PD4 (111804722). Alternatively: beta-D-Glucose 6-phosphate + NAD+ <=> D-Glucono-1,5-lactone 6-phosphate + NADH + H+ (R10907, EC 1.1.1.363). Catalysed by glucose-6-phosphate 1-dehydrogenase: 111792728, 111803406, 111804002, G6PD4.
2) D-Glucono-1,5-lactone 6-phosphate <=> 6-Phospho-D-gluconate. D-Glucono-1,5-lactone 6-phosphate + H2O <=> 6-Phospho-D-gluconate (R02035, EC 3.1.1.31). Catalysed by 6-phosphogluconolactonase: 111793413, 111793431, 111795651, 111802333, 111808083, 111809206, 111810196.
3) 6-Phospho-D-gluconate <=> D-Ribulose 5-phosphate. 6-Phospho-D-gluconate + NADP+ <=> D-Ribulose 5-phosphate + CO2 + NADPH + H+ (R01528, EC 1.1.1.44). Catalysed by 6-phosphogluconate dehydrogenase: 111787567, 111789166, 111790163, 111808792, 111810159. Alternatively: 6-Phospho-D-gluconate + NAD+ <=> D-Ribulose 5-phosphate + CO2 + NADH + H+ (R10221, EC 1.1.1.343). Catalysed by 6-phosphogluconate dehydrogenase: 111787567, 111789166, 111790163, 111808792, 111810159.
4) D-Ribulose 5-phosphate <=> D-Xylulose 5-phosphate (R01529, EC 5.1.3.1). Catalysed by ribulose-phosphate 3-epimerase: 111783213, 111785715, 111803638, 111809396.
5) From the product of step 3: D-Ribulose 5-phosphate <=> D-Ribose 5-phosphate. D-Ribose 5-phosphate <=> D-Ribulose 5-phosphate (R01056, EC 5.3.1.6). Catalysed by ribose 5-phosphate isomerase A: 111777246, 111784752, 111785349, 111785434, 111785559, 111785796, 111787087, 111789934, 111798831, 111801743, 111804947, 111809249.
6) D-Ribose 5-phosphate + D-Xylulose 5-phosphate <=> Sedoheptulose 7-phosphate + D-Glyceraldehyde 3-phosphate. Sedoheptulose 7-phosphate + D-Glyceraldehyde 3-phosphate <=> D-Ribose 5-phosphate + D-Xylulose 5-phosphate (R01641, EC 2.2.1.1). Catalysed by transketolase: 111790597, 111800488, 111806947.
7) Sedoheptulose 7-phosphate + D-Glyceraldehyde 3-phosphate <=> D-Erythrose 4-phosphate + D-Fructose 6-phosphate (R08575, EC 2.2.1.2). Catalysed by transaldolase: 111791070, 111795943, 111800373.
8) D-Erythrose 4-phosphate + D-Xylulose 5-phosphate <=> D-Fructose 6-phosphate + D-Glyceraldehyde 3-phosphate. D-Fructose 6-phosphate + D-Glyceraldehyde 3-phosphate <=> D-Erythrose 4-phosphate + D-Xylulose 5-phosphate (R01067, EC 2.2.1.1). Catalysed by transketolase: 111790597, 111800488, 111806947.
9) D-Fructose 6-phosphate <=> alpha-D-Glucose 6-phosphate. alpha-D-Glucose 6-phosphate <=> D-Fructose 6-phosphate (R13199, EC 5.3.1.9). Catalysed by glucose-6-phosphate isomerase: 111798623, PGI1 (111798636), 111805518.
10) alpha-D-Glucose 6-phosphate <=> beta-D-Glucose 6-phosphate (R02739, EC 5.1.3.15, 5.3.1.9). Catalysed by glucose-6-phosphate 1-epimerase: 111786508, 111790192, 111793358, 111798647, 111799616, 111804908, 111805039, 111810626; glucose-6-phosphate isomerase: 111798623, PGI1, 111805518.

[Reaction sequence 2]
1) Phosphoenolpyruvate <=> Oxaloacetate. Orthophosphate + Oxaloacetate <=> H2O + Phosphoenolpyruvate + CO2 (R00345, EC 4.1.1.31). Catalysed by phosphoenolpyruvate carboxylase: 111787976, 111793177, PPC3 (111796737), PPC4 (111808554), 111811405.
2) Oxaloacetate <=> L-Aspartate. L-Aspartate + 2-Oxoglutarate <=> Oxaloacetate + L-Glutamate (R00355, EC 2.6.1.1). Catalysed by aspartate aminotransferase, cytoplasmic: ASP3 (111788176), 111796879; aspartate aminotransferase, mitochondrial: 111776287, 111792992, 111803841.
3) L-Aspartate <=> Oxaloacetate. Reaction R00355 (ASP3, 111796879, 111776287, 111792992, 111803841), as in step 2 of reaction sequence 2.
4) Oxaloacetate <=> (S)-Malate. (S)-Malate + NAD+ <=> Oxaloacetate + NADH + H+ (R00342, EC 1.1.1.37). Catalysed by malate dehydrogenase: 111779359, 111790231, C-NAD-MDH1 (111807156); malate dehydrogenase: 111779577, 111781951, MDH (111792270), MMDH1 (111799161), 111803283, 111809931.
5) (S)-Malate <=> Pyruvate. (S)-Malate + NAD+ <=> Pyruvate + CO2 + NADH + H+ (R00214, EC 1.1.1.39). Catalysed by malate dehydrogenase (decarboxylating): NAD-ME2 (111779018), 111791420, 111799614.
6) Pyruvate <=> L-Alanine. L-Alanine + 2-Oxoglutarate <=> Pyruvate + L-Glutamate (R00258, EC 2.6.1.2). Catalysed by alanine transaminase: ALAAT2 (111778284), 111790958, 111806589; glutamate--glyoxylate aminotransferase: 111785992, 111802348, 111802408, 111804951, 111808545.
7) L-Alanine <=> Pyruvate. Reaction R00258 (ALAAT2, 111790958, 111806589, 111785992, 111802348, 111802408, 111804951, 111808545), as in step 6 of reaction sequence 2.
8) Pyruvate <=> Phosphoenolpyruvate. ATP + Pyruvate + Orthophosphate <=> AMP + Phosphoenolpyruvate + Diphosphate (R00206, EC 2.7.9.1). Catalysed by pyruvate, orthophosphate dikinase: PPDK (111789839).

[Reaction sequence 3]
1) Phosphoenolpyruvate <=> Oxaloacetate. Reaction R00345 (111787976, 111793177, PPC3, PPC4, 111811405), as in step 1 of reaction sequence 2.
2) Oxaloacetate <=> (S)-Malate. (S)-Malate + NADP+ <=> Oxaloacetate + NADPH + H+ (R00343, EC 1.1.1.82). Catalysed by malate dehydrogenase (NADP+): 111801663.
3) (S)-Malate <=> Pyruvate + CO2. (S)-Malate + NADP+ <=> Pyruvate + CO2 + NADPH + H+ (R00216, EC 1.1.1.40). Catalysed by malate dehydrogenase (oxaloacetate-decarboxylating)(NADP+): 111780202, 111788678, 111791018, 111793455, 111798154, 111805606, 111806349, 111806655.
4) Pyruvate <=> Phosphoenolpyruvate. Reaction R00206 (PPDK), as in step 8 of reaction sequence 2.

[Reaction sequence 4]
1) Nitrate <=> Nitrite. Nitrite + NAD+ + H2O <=> Nitrate + NADH + H+ (R00794, EC 1.7.1.1, 1.7.1.2). Catalysed by nitrate reductase (NAD(P)H): 111797396, 111802114, 111809152, 111809170, 111809173. Alternatively: Nitrite + NADP+ + H2O <=> Nitrate + NADPH + H+ (R00796, EC 1.7.1.2, 1.7.1.3). Catalysed by nitrate reductase (NAD(P)H): 111797396, 111802114, 111809152, 111809170, 111809173.
2) Nitrite <=> Ammonia. Ammonia + 2 H2O + 6 Oxidized ferredoxin <=> Nitrite + 6 Reduced ferredoxin + 6 H+ (R00790, EC 1.7.7.1). Catalysed by ferredoxin-nitrite reductase: NIR1 (111810166).

[Reaction sequence 5]
1) CO2 + D-Ribulose 1,5-bisphosphate <=> 3-Phospho-D-glycerate. D-Ribulose 1,5-bisphosphate + CO2 + H2O <=> 2 3-Phospho-D-glycerate (R00024, EC 4.1.1.39). Catalysed by ribulose-bisphosphate carboxylase small chain: 111777961, 111802721.
2) 3-Phospho-D-glycerate <=> 3-Phospho-D-glyceroyl phosphate. ATP + 3-Phospho-D-glycerate <=> ADP + 3-Phospho-D-glyceroyl phosphate (R01512, EC 2.7.2.3). Catalysed by phosphoglycerate kinase: 111777476, 111791800, 111792135, 111794773, 111811554.
3) 3-Phospho-D-glyceroyl phosphate <=> D-Glyceraldehyde 3-phosphate. D-Glyceraldehyde 3-phosphate + Orthophosphate + NAD+ <=> 3-Phospho-D-glyceroyl phosphate + NADH + H+ (R01061, EC 1.2.1.12). Catalysed by glyceraldehyde 3-phosphate dehydrogenase (phosphorylating): 111776302, 111777887, 111782639, 111782640, 111792637, 111794774, 111802536, 111802537, 111808987, 111808990, 111811116. Alternatively: D-Glyceraldehyde 3-phosphate + Orthophosphate + NADP+ <=> 3-Phospho-D-glyceroyl phosphate + NADPH + H+ (R01063, EC 1.2.1.13). Catalysed by glyceraldehyde-3-phosphate dehydrogenase (NADP+) (phosphorylating): 111785270, 111791267, 111792213, 111797116.
4) D-Glyceraldehyde 3-phosphate <=> Glycerone phosphate (R01015, EC 5.3.1.1). Catalysed by triosephosphate isomerase (TIM): 111776843, 111777427, 111794477, 111794478, 111795181.
5) D-Glyceraldehyde 3-phosphate + Glycerone phosphate <=> D-Fructose 1,6-bisphosphate. D-Fructose 1,6-bisphosphate <=> Glycerone phosphate + D-Glyceraldehyde 3-phosphate (R01068, EC 4.1.2.13). Catalysed by fructose-bisphosphate aldolase, class I: 111776953, 111781867, 111784315, 111784549, 111786486, 111787723, 111791807, 111795850, 111797149, 111800274, 111803562, 111808343.
6) D-Fructose 1,6-bisphosphate <=> D-Fructose 6-phosphate. D-Fructose 1,6-bisphosphate + H2O <=> D-Fructose 6-phosphate + Orthophosphate (R00762, EC 3.1.3.11). Catalysed by fructose-1,6-bisphosphatase I: 111781510, 111782221, FBP (111787633), 111797519, 111803306, 111811144.
7) D-Fructose 6-phosphate + D-Glyceraldehyde 3-phosphate <=> D-Erythrose 4-phosphate + D-Xylulose 5-phosphate. Reaction R01067 (111790597, 111800488, 111806947), as in step 8 of reaction sequence 1.
8) D-Erythrose 4-phosphate + Glycerone phosphate <=> Sedoheptulose 1,7-bisphosphate. Sedoheptulose 1,7-bisphosphate <=> Glycerone phosphate + D-Erythrose 4-phosphate (R01829, EC 4.1.2.13). Catalysed by fructose-bisphosphate aldolase, class I: 111776953, 111781867, 111784315, 111784549, 111786486, 111787723, 111791807, 111795850, 111797149, 111800274, 111803562, 111808343.
9) From the product of step 7: D-Erythrose 4-phosphate + D-Fructose 6-phosphate <=> Sedoheptulose 7-phosphate + D-Glyceraldehyde 3-phosphate. Reaction R08575 (111791070, 111795943, 111800373), as in step 7 of reaction sequence 1.
10) From the product of step 8: Sedoheptulose 1,7-bisphosphate <=> Sedoheptulose 7-phosphate. Sedoheptulose 1,7-bisphosphate + H2O <=> Sedoheptulose 7-phosphate + Orthophosphate (R01845, EC 3.1.3.37). Catalysed by sedoheptulose-bisphosphatase: SBPASE (111777318), 111789185.
11) Sedoheptulose 7-phosphate + D-Glyceraldehyde 3-phosphate <=> D-Ribose 5-phosphate + D-Xylulose 5-phosphate. Reaction R01641 (111790597, 111800488, 111806947), as in step 6 of reaction sequence 1.
12) D-Ribose 5-phosphate <=> D-Ribulose 5-phosphate. Reaction R01056 (111777246, 111784752, 111785349, 111785434, 111785559, 111785796, 111787087, 111789934, 111798831, 111801743, 111804947, 111809249), as in step 5 of reaction sequence 1.
13) From the product of step 11: D-Xylulose 5-phosphate <=> D-Ribulose 5-phosphate. Reaction R01529 (111783213, 111785715, 111803638, 111809396), as in step 4 of reaction sequence 1.
14) D-Ribulose 5-phosphate <=> D-Ribulose 1,5-bisphosphate. ATP + D-Ribulose 5-phosphate <=> ADP + D-Ribulose 1,5-bisphosphate (R01523, EC 2.7.1.19). Catalysed by phosphoribulokinase: 111776489, PRK (111794355), 111809883.

[Further reactions]
  Acetyl-CoA <=> Malonyl-CoA. ATP + Acetyl-CoA + HCO3- <=> ADP + Orthophosphate + Malonyl-CoA (R00742, EC 6.4.1.2). Catalysed by acetyl-CoA carboxylase, biotin carboxylase subunit: CAC2 (111781833); acetyl-CoA carboxylase carboxyl transferase subunit alpha: 111781450, 111800943, 111803611; acetyl-CoA carboxylase carboxyl transferase subunit beta: 111785813; acetyl-CoA carboxylase biotin carboxyl carrier protein: 111788031, 111789690, 111798193, 111798857, 111806054; acetyl-CoA carboxylase / biotin carboxylase 1: 111808256.
  3-Hydroxypropionyl-CoA <=> Propenoyl-CoA. 3-Hydroxypropionyl-CoA <=> Propenoyl-CoA + H2O (R03045, EC 4.2.1.17). Catalysed by enoyl-CoA hydratase: ECHIA (111807114).
  Succinate <=> Fumarate. Quinone + Succinate <=> Hydroquinone + Fumarate (R02164, EC 1.3.5.1). Catalysed by succinate dehydrogenase (ubiquinone) flavoprotein subunit: SDH1-1 (111810124); succinate dehydrogenase (ubiquinone) iron-sulfur subunit: 111790698, SDH2-3 (111791586), 111793283.
  Fumarate <=> (S)-Malate. (S)-Malate <=> Fumarate + H2O (R01082, EC 4.2.1.2). Catalysed by fumarate hydratase, class II: FUM1 (111789428), 111791680.
  Succinate semialdehyde <=> 4-Hydroxybutanoic acid. 4-Hydroxybutanoic acid + NADP+ <=> Succinate semialdehyde + H+ + NADPH (R09281, EC 1.1.1.-). Catalysed by glyoxylate/succinic semialdehyde reductase: 111788913, 111788914, 111789681.
  Crotonoyl-CoA <=> (S)-3-Hydroxybutanoyl-CoA. (S)-3-Hydroxybutanoyl-CoA <=> Crotonoyl-CoA + H2O (R03026, EC 4.2.1.17). Catalysed by enoyl-CoA hydratase: ECHIA.
  Acetoacetyl-CoA <=> Acetyl-CoA. 2 Acetyl-CoA <=> CoA + Acetoacetyl-CoA (R00238, EC 2.3.1.9). Catalysed by acetyl-CoA C-acetyltransferase: 111783306, 111792453, 111811716.
  2-Oxoglutarate <=> Isocitrate. Isocitrate + NADP+ <=> 2-Oxoglutarate + CO2 + NADPH + H+ (R00267, EC 1.1.1.42). Catalysed by isocitrate dehydrogenase: 111779489, 111808785.
  Isocitrate <=> cis-Aconitate. Isocitrate <=> cis-Aconitate + H2O (R01900, EC 4.2.1.3). Catalysed by aconitate hydratase: 111782002, 111785745, 111786127, 111792961, 111803950, 111811641.
  cis-Aconitate <=> Citrate. Citrate <=> cis-Aconitate + H2O (R01325, EC 4.2.1.3). Catalysed by aconitate hydratase: 111782002, 111785745, 111786127, 111792961, 111803950, 111811641.
  Citrate <=> Acetyl-CoA. ATP + Citrate + CoA <=> ADP + Orthophosphate + Acetyl-CoA + Oxaloacetate (R00352, EC 2.3.3.8). Catalysed by ATP citrate (pro-S)-lyase: 111779264, 111780398, ACLA-3 (111784910), 111798324, 111798753, 111802379, 111806037, 111807639.
  Oxaloacetate + Acetyl-CoA <=> Citrate. Citrate + CoA <=> Acetyl-CoA + H2O + Oxaloacetate (R00351, EC 2.3.3.1). Catalysed by citrate synthase: 111777415, 111779203, 111795857, 111807433.
  Isocitrate <=> Oxalosuccinate. Isocitrate + NADP+ <=> Oxalosuccinate + NADPH + H+ (R01899, EC 1.1.1.42). Catalysed by isocitrate dehydrogenase: 111779489, 111808785.
  Oxalosuccinate <=> 2-Oxoglutarate. Oxalosuccinate <=> 2-Oxoglutarate + CO2 (R00268, EC 1.1.1.42). Catalysed by isocitrate dehydrogenase: 111779489, 111808785.
  2-Oxoglutarate <=> L-Glutamate. L-Glutamate + NADP+ + H2O <=> 2-Oxoglutarate + Ammonia + NADPH + H+ (R00248, EC 1.4.1.3, 1.4.1.4). Catalysed by glutamate dehydrogenase (NAD(P)+): 111781733, 111794657, 111796843, 111804172, 111808349; glutamate dehydrogenase (NADP+): 111787773, 111791357.
  Glycine <=> L-Serine. 5,10-Methylenetetrahydrofolate + Glycine + H2O <=> Tetrahydrofolate + L-Serine (R00945, EC 2.1.2.1). Catalysed by glycine hydroxymethyltransferase: 111778891, 111782303, 111785356, 111788645, 111799174, 111799175, 111799176, 111799178, 111803196, 111804988, 111806459, 111807168, 111809980.
  L-Serine <=> Hydroxypyruvate. L-Serine + Glyoxylate <=> Hydroxypyruvate + Glycine (R00588, EC 2.6.1.45). Catalysed by alanine-glyoxylate transaminase / serine-glyoxylate transaminase / serine-pyruvate transaminase: 111776927, 111780582, 111793091.
  Hydroxypyruvate <=> D-Glycerate. D-Glycerate + NAD+ <=> Hydroxypyruvate + NADH + H+ (R01388, EC 1.1.1.29, 1.1.1.81). Catalysed by glycerate dehydrogenase: 111792462, 111811219; glyoxylate/hydroxypyruvate reductase: 111790052, 111800271, 111800439.
  2-Phospho-D-glycerate <=> Phosphoenolpyruvate. 2-Phospho-D-glycerate <=> Phosphoenolpyruvate + H2O (R00658, EC 4.2.1.11). Catalysed by enolase 1/2/3: 111781810, ENOC (111789315), ENO1 (111793952), LOS2 (111803558), 111810204.
  5-Carboxy-2-pentenoyl-CoA <=> (3S)-3-Hydroxyadipyl-CoA. 5-Carboxy-2-pentenoyl-CoA + H2O <=> (3S)-3-Hydroxyadipyl-CoA (R06942, EC 4.2.1.17). Catalysed by enoyl-CoA hydratase: ECHIA.
  (3S)-3-Hydroxyadipyl-CoA <=> 3-Oxoadipyl-CoA. (3S)-3-Hydroxyadipyl-CoA + NAD+ <=> 3-Oxoadipyl-CoA + NADH + H+ (R06941, EC 1.1.1.157). Catalysed by 3-hydroxybutyryl-CoA dehydrogenase: 111810545.
  Acetate <=> Acetyl-CoA. ATP + Acetate + CoA <=> AMP + Diphosphate + Acetyl-CoA (R00235, EC 6.2.1.1). Catalysed by acetyl-CoA synthetase: 111790836, 111792670, 111808731; acetate/butyrate---CoA ligase: 111791747, 111799968.
  Formate + Tetrahydrofolate <=> 10-Formyltetrahydrofolate. Tetrahydrofolate + Formate + ATP <=> ADP + Orthophosphate + 10-Formyltetrahydrofolate (R00943, EC 6.3.4.3). Catalysed by formate--tetrahydrofolate ligase: THFS (111794071).
  5,10-Methylenetetrahydrofolate <=> 5-Methyltetrahydrofolate. 5-Methyltetrahydrofolate + NAD+ <=> 5,10-Methylenetetrahydrofolate + NADH + H+ (R07168, EC 1.5.1.54). Catalysed by methylenetetrahydrofolate reductase (NADH): 111785291, 111805126, 111808828.
  (2R)-3-Sulfolactate <=> 3-Sulfopyruvate. (2R)-3-Sulfolactate + NAD+ <=> 3-Sulfopyruvate + NADH + H+ (R07136, EC 1.1.1.37). Catalysed by malate dehydrogenase: 111779359, 111790231, C-NAD-MDH1; malate dehydrogenase: 111779577, 111781951, MDH, MMDH1, 111803283, 111809931.
  L-Aspartate <=> 4-Phospho-L-aspartate. ATP + L-Aspartate <=> ADP + 4-Phospho-L-aspartate (R00480, EC 2.7.2.4). Catalysed by aspartate kinase: 111808020, 111808916; bifunctional aspartokinase / homoserine dehydrogenase 1: 111796915.
  4-Phospho-L-aspartate <=> L-Aspartate 4-semialdehyde. L-Aspartate 4-semialdehyde + Orthophosphate + NADP+ <=> 4-Phospho-L-aspartate + NADPH + H+ (R02291, EC 1.2.1.11). Catalysed by aspartate-semialdehyde dehydrogenase: 111781535, 111788078.
  3-Oxopropanoate <=> Acetyl-CoA. 3-Oxopropanoate + CoA + NAD+ <=> Acetyl-CoA + CO2 + NADH + H+ (R00705, EC 1.2.1.18, 1.2.1.27). Catalysed by malonate-semialdehyde dehydrogenase (acetylating) / methylmalonate-semialdehyde dehydrogenase: ALDH6B2 (111793240), 111803473.
  3-Oxopropanoate <=> Acetyl-CoA. 3-Oxopropanoate + CoA + NADP+ <=> Acetyl-CoA + CO2 + NADPH + H+ (R00706, EC 1.2.1.18). Catalysed by malonate-semialdehyde dehydrogenase (acetylating) / methylmalonate-semialdehyde dehydrogenase: ALDH6B2, 111803473.
  D-Fructose 6-phosphate <=> D-Fructose 1,6-bisphosphate. ATP + D-Fructose 6-phosphate <=> ADP + D-Fructose 1,6-bisphosphate (R00756, EC 2.7.1.11). Catalysed by 6-phosphofructokinase 1: 111779813, 111780304, 111780677, 111788689, 111793951, PFK2 (111804266), 111809801.
  Oxaloacetate <=> Phosphoenolpyruvate. ATP + Oxaloacetate <=> ADP + Phosphoenolpyruvate + CO2 (R00341, EC 4.1.1.49). Catalysed by phosphoenolpyruvate carboxykinase (ATP): 111781678, 111788715, 111799932, 111804276, 111810304.
  Sulfate <=> Adenylyl sulfate. ATP + Sulfate <=> Diphosphate + Adenylyl sulfate (R00529, EC 2.7.7.4). Catalysed by 3'-phosphoadenosine 5'-phosphosulfate synthase: APS2 (111788990), 111790482, 111799934, 111807254.
  Adenylyl sulfate <=> 3'-Phosphoadenylyl sulfate. ATP + Adenylyl sulfate <=> ADP + 3'-Phosphoadenylyl sulfate (R00509, EC 2.7.1.25). Catalysed by adenylylsulfate kinase: 111779279, 111780959, 111785499, 111791526, 111809734; 3'-phosphoadenosine 5'-phosphosulfate synthase: APS2, 111790482, 111799934, 111807254.
  Sulfite <=> Hydrogen sulfide. Hydrogen sulfide + 6 Oxidized ferredoxin + 3 H2O <=> Sulfite + 6 Reduced ferredoxin + 6 H+ (R00859, EC 1.8.7.1). Catalysed by sulfite reductase (ferredoxin): 111780282, 111792999.
  Acetaldehyde <=> Acetate. Acetaldehyde + NAD+ + H2O <=> Acetate + NADH + H+ (R00710, EC 1.2.1.3). Catalysed by aldehyde dehydrogenase (NAD+): 111789311, 111794107, 111794737, 111796560, 111797007, 111798692, 111805898, ALDH3F1 (111809857); aldehyde dehydrogenase family 7 member A1: ALDH7B4 (111807264).
  Glycolate <=> Glyoxylate. Glycolate + NADP+ <=> Glyoxylate + NADPH + H+ (R00465, EC 1.1.1.79). Catalysed by glyoxylate/hydroxypyruvate reductase: 111790052, 111800271, 111800439; glyoxylate/succinic semialdehyde reductase: 111788913, 111788914, 111789681.
  Glycolate <=> Glyoxylate. Glycolate + Oxygen <=> Glyoxylate + Hydrogen peroxide (R00475, EC 1.1.3.15). Catalysed by (S)-2-hydroxy-acid oxidase: 111782015, 111790250, 111790355, 111790358, 111790359, 111804238.
  Glycolate <=> Glyoxylate. Glycolate + NAD+ <=> Glyoxylate + NADH + H+ (R00717, EC 1.1.1.29). Catalysed by glycerate dehydrogenase: 111792462, 111811219.
  3-Hydroxypropanoate <=> 3-Oxopropanoate. 3-Hydroxypropanoate + NAD+ <=> 3-Oxopropanoate + NADH + H+ (R01608, EC 1.1.1.59). Catalysed by 3-hydroxyisobutyrate/3-hydroxypropionate dehydrogenase: 111783548.
  Succinate <=> Succinyl-CoA. ITP + Succinate + CoA <=> IDP + Orthophosphate + Succinyl-CoA (R00727, EC 6.2.1.4). Catalysed by succinyl-CoA synthetase alpha subunit: 111783372, 111802423; succinyl-CoA synthetase beta subunit: 111778409.
  Fumarate + Acetoacetate <=> 4-Fumarylacetoacetate. Acetoacetate + Fumarate <=> 4-Fumarylacetoacetate + H2O (R01364, EC 3.7.1.2). Catalysed by fumarylacetoacetase: 111781940, 111803301.
  (S)-Malate <=> Glyoxylate. (S)-Malate + CoA <=> Acetyl-CoA + H2O + Glyoxylate (R00472, EC 2.3.3.9). Catalysed by malate synthase: MLS (111783058), 111786505.
  Pyruvate <=> Phosphoenolpyruvate. ATP + Pyruvate <=> ADP + Phosphoenolpyruvate (R00200, EC 2.7.1.40). Catalysed by pyruvate kinase: 111777260, 111778687, 111779961, 111781948, 111782045, 111795075, 111795427, 111801543, 111801633, 111803875, PKP-ALPHA (111807252), 111810026, 111810746, 111811460.
  Pyruvate <=> Acetyl-CoA. Pyruvate + CoA + NAD+ <=> Acetyl-CoA + CO2 + NADH + H+ (R00209, EC 1.2.1.104). Catalysed by pyruvate dehydrogenase E1 component subunit alpha: 111798266, 111806057, 111806885, 111807184; pyruvate dehydrogenase E1 component subunit beta: 111778688, 111801954, 111807036; dihydrolipoyl dehydrogenase: 111778603, 111790770, 111800316, 111807385; pyruvate dehydrogenase E2 component (dihydrolipoyllysine-residue acetyltransferase): 111788553, 111789328, 111790842, 111797543, 111799980, 111802232, LTA3 (111809724).
  (S)-3-Hydroxybutanoyl-CoA <=> Acetoacetyl-CoA. (S)-3-Hydroxybutanoyl-CoA + NADP+ <=> Acetoacetyl-CoA + NADPH + H+ (R01976, EC 1.1.1.157). Catalysed by 3-hydroxybutyryl-CoA dehydrogenase: 111810545.
  L-Glutamate <=> L-Glutamine. 2 L-Glutamate + 2 Oxidized ferredoxin <=> L-Glutamine + 2-Oxoglutarate + 2 Reduced ferredoxin + 2 H+ (R00021, EC 1.4.7.1). Catalysed by glutamate synthase (ferredoxin): 111789977, 111800589.
  L-Glutamate <=> L-Glutamine. 2 L-Glutamate + NAD+ <=> L-Glutamine + 2-Oxoglutarate + NADH + H+ (R00093, EC 1.4.1.14). Catalysed by glutamate synthase (NADH): GLT1 (111810135).
  L-Glutamate <=> 2-Oxoglutarate. L-Glutamate + NAD+ + H2O <=> 2-Oxoglutarate + Ammonia + NADH + H+ (R00243, EC 1.4.1.3). Catalysed by glutamate dehydrogenase (NAD(P)+): 111781733, 111794657, 111796843, 111804172, 111808349.
  2-Oxoglutarate <=> Succinyl-CoA. 2-Oxoglutarate + CoA + NAD+ <=> Succinyl-CoA + CO2 + NADH + H+ (R08549, EC 1.2.1.105). Catalysed by 2-oxoglutarate dehydrogenase E1 component: 111779642, 111804741, 111808239; dihydrolipoyl dehydrogenase: 111778603, 111790770, 111800316, 111807385; 2-oxoglutarate dehydrogenase E2 component (dihydrolipoamide succinyltransferase): 111788606, 111797006.
  L-Glutamate <=> 4-Aminobutanoate. L-Glutamate <=> 4-Aminobutanoate + CO2 (R00261, EC 4.1.1.15). Catalysed by glutamate decarboxylase: 111780062, 111786166, 111786190, 111788027, 111790843, 111808603, 111809457.
  4-Aminobutanoate <=> Succinate semialdehyde. 4-Aminobutanoate + Pyruvate <=> Succinate semialdehyde + L-Alanine (R10178, EC 2.6.1.96). Catalysed by 4-aminobutyrate---pyruvate transaminase: 111787855, 111797325, 111804476, 111809772, 111809773, 111809774, 111809775, 111809776.
  L-Glutamate <=> L-Glutamyl-tRNA(Glu). tRNA(Glu) + L-Glutamate + ATP <=> L-Glutamyl-tRNA(Glu) + Diphosphate + AMP (R05578, EC 6.1.1.17). Catalysed by glutamyl-tRNA synthetase: 111784687, 111793066, ERS (111811675).

This pathway is Microbial metabolism in diverse environments - Cucurbita pepo subsp. pepo (vegetable marrow).
KEGG pathway cpep01120
Class: Pathway map
